A KEGG organism pathway
Organism: Thermococcus sp. 5-4 (Prokaryotes > Archaea > Methanobacteriota > Thermococcus)
Projected from a reference pathway through KEGG orthologs, so not all of it need apply to this organism.

[Genes]
tuf (CDI07_04440): translation elongation factor EF-1 subunit alpha [K03231]
CDI07_01595: Nonsense-mediated mRNA decay NMD3 like protein [K07562]

Name of this pathway: Nucleocytoplasmic transport - Thermococcus sp. 5-4
KEGG pathway thh03013
Class: Genetic Information Processing > Translation
